One subsystem of AGORA2 Streptococcus agalactiae FSL C1 487, a genome-scale metabolic model of Streptococcus agalactiae FSL C1 487, version 2.01: 9 reactions and 7 genes.

1. geranylgeranyltranstransferase, EC 2.5.1.81
   2-trans,6-trans,10-trans-geranylgeranyl diphosphate(3-) + Isopentenyl diphosphate -> all-trans-Pentaprenyl diphosphate + Diphosphate  (cytosol)
   Genes: SAG0007_RS113640
   MetaNetX MNXR71442

2. trans-pentaprenyltranstransferase, EC 2.5.1.90
   Isopentenyl diphosphate + all-trans-Pentaprenyl diphosphate -> all-trans-Hexaprenyl diphosphate + Diphosphate  (cytosol)
   Genes: SAG0007_RS113640
   MetaNetX MNXR74519

3. trans-hexaprenyltranstransferase, EC 2.5.1.30
   all-trans-Hexaprenyl diphosphate + Isopentenyl diphosphate -> all-trans-Heptaprenyl diphosphate + Diphosphate  (cytosol)
   Genes: unknown gene and SAG0007_RS113640
   MetaNetX MNXR69238

4. all-trans-Heptaprenyltransferase, EC 2.5.1.90
   all-trans-Heptaprenyl diphosphate + Isopentenyl diphosphate -> all-trans-Octaprenyl diphosphate + Diphosphate  (cytosol)
   MetaNetX MNXR74518

5. dimethylallyl-diphosphate:leachianone-G 2-dimethylallyltransferase
   Dimethylallyl diphosphate + Leachianone G <-> Diphosphate + Sophoraflavanone G  (cytosol)
   Genes: SAG0007_RS113020

6. 2-C-methyl-D-erythritol 4-phosphate cytidylyltransferase, EC 2.7.7.60
   2-C-methyl-D-erythritol 4-phosphate + CTP + H+ -> 4-(cytidine 5-diphospho)-2-C-methyl-D-erythritol + Diphosphate  (cytosol)
   Genes: WP_001868335.1 or SAG0007_RS117705
   MetaNetX MNXR69431

7. 4-(cytidine 5-diphospho)-2-C-methyl-D-erythritol kinase, EC 2.7.1.148
   4-(cytidine 5-diphospho)-2-C-methyl-D-erythritol + ATP -> 2-phospho-4-(cytidine 5-diphospho)-2-C-methyl-D-erythritol + ADP + H+  (cytosol)
   Genes: SAG0007_RS120630
   MetaNetX MNXR1102

8. dimethylallyl-diphosphate:naringenin 8-dimethylallyltransferase
   Dimethylallyl diphosphate + Naringenin <-> Flavaprenin + Diphosphate  (cytosol)
   Genes: WP_000174555.1

9. S-prenyl-L-cysteine:oxygen oxidoreductase
   H2O + O2 + Prenyl-L-cysteine -> L-cysteine + Hydrogen peroxide + Prenal  (cytosol)
   Genes: WP_000438895.1

Genes: SAG0007_RS120630, SAG0007_RS113640, SAG0007_RS113020, WP_001868335.1, SAG0007_RS117705, WP_000174555.1, WP_000438895.1

Subsystem: Terpenoid backbone biosynthesis